D-galactarate degradation I in an organism or community that the file does not name
Subsystem of C_beijerinckii_791 (DriesClose/Validation-PaRMMoSaHN), a genome-scale metabolic model of an organism or community that the file does not name. It holds 4 reactions and 3 genes.

1. (R)-Glycerate:NAD+ oxidoreductase (rxn01280_c0), EC 1.1.1.60
   H+ + Tartronate semialdehyde + NADH → NAD + Glycerate  (cytosol)
   Genes: HFBJIN_07310

2. ATP:(R)-glycerate 2-phosphotransferase (rxn08647_c0), EC 2.7.1.31
   ATP + Glycerate → H+ + ADP + 2-Phospho-D-glycerate  (cytosol)
   Genes: HFBJIN_22815

3. (R)-Glycerate:NADP+ oxidoreductase (rxn01281_c0), EC 1.1.1.60
   H+ + Tartronate semialdehyde + NADPH → NADP + Glycerate  (cytosol)
   Genes: HFBJIN_07310

4. galactarate hydro-lyase (5-dehydro-4-deoxy-D-glucarate-forming) (rxn03887_c0), EC 4.2.1.42
   D-Mucic acid → H2O + 5-Dehydro-4-deoxy-D-glucarate  (cytosol)
   Genes: HFBJIN_09500

Genes: HFBJIN_07310, HFBJIN_09500, HFBJIN_22815